One subsystem of Path2Models BMID000000142657, a genome-scale metabolic model of Ehrlichia ruminantium (strain Welgevonden): 4 reactions and 5 genes.
The model assigns no subsystems; reactions are grouped by the KEGG pathway of their KEGG reaction, so a group may be only a fragment of its pathway. Arrows are two-way because the pipeline did not curate directions.

1. Propanoyl-CoA:carbon-dioxide ligase (ADP-forming), EC 6.4.1.3
   H(+) + (S)-methylmalonyl-CoA(5-) + ADP + phosphate <-> ATP + bicarbonate + propionyl-CoA(4-)  (intracellular)
   Genes: ERWE_CDS_04670 or ERWE_CDS_05580

2. malonyl-CoA carboxy-lyase (acetyl-CoA-forming), EC 4.1.1.9
   H(+) + malonyl-CoA(5-) <-> CO(2) + acetyl-CoA(4-)  (intracellular)
   Genes: ERWE_CDS_02900

3. Succinate:CoA ligase (ADP-forming), EC 6.2.1.4, 6.2.1.5
   ADP + phosphate + succinyl-CoA(5-) <-> CoA + succinate(2-) + ATP  (intracellular)
   Genes: ERWE_CDS_01470 or ERWE_CDS_01480

4. Succinate:CoA ligase (GDP-forming), EC 6.2.1.4
   H(+) + CoA + succinate(2-) + GTP <-> GDP(2-) + phosphate + succinyl-CoA(5-)  (intracellular)
   Genes: ERWE_CDS_01470 or ERWE_CDS_01480

Subsystem: Propanoate metabolism